AGORA2 Escherichia coli DEC3C: Folate metabolism
Organism: Escherichia coli DEC3C
29 reactions and 32 genes.

1. 4-amino-4-deoxychorismate synthase (ADCS), EC 2.6.1.85
   chorismate + L-glutamine -> 4-amino-4-deoxychorismate + L-glutamate  (cytosol)
   Genes: 868145.3.2822_22.peg or 868145.3.4515_21.peg
   MetaNetX MNXR30623

2. 4-aminobenzoate synthase (ADCL), EC 4.1.3.38
   4-amino-4-deoxychorismate -> 4-Aminobenzoate + H+ + Pyruvate  (cytosol)
   Genes: 868145.3.1816.peg
   MetaNetX MNXR467

3. dihydropteroate synthase (DHPS), EC 2.5.1.15
   2-Amino-4-hydroxy-6-hydroxymethyl-7,8-dihydropteridine + 4-Aminobenzoate -> Dihydropteroate + H2O  (cytosol)
   Genes: (BC35_RS05715 or WP_000764731.1) or WP_000445231.1
   MetaNetX MNXR1587

4. dihydrofolate synthase (DHFS), EC 6.3.2.12
   ATP + Dihydropteroate + L-glutamate -> ADP + 7,8-Dihydrofolate + H+ + phosphate  (cytosol)
   Genes: 868145.3.3525_11_19.peg
   MetaNetX MNXR32670

5. dihydrofolate reductase (DHFOR2), EC 1.5.1.3
   7,8-Dihydrofolate + NADP+ <-> Folate + NADPH  (cytosol)
   Genes: BC35_RS13715 or (BC35_RS23720 or BC35_RS23715 or WP_000624372.1)
   MetaNetX MNXR2269

6. Dihydrofolate Reductase (DHFR), EC 1.5.1.3
   7,8-Dihydrofolate + H+ + NADPH <-> NADP+ + 5,6,7,8-Tetrahydrofolate  (cytosol)
   Genes: 868145.3.255_12.peg or 868145.3.256_12.peg
   Rhea 15012; KEGG R00939; MetaNetX MNXR97401

7. 5-Formyltetrahydrofolate:L-glutamate N-formiminotransferase (5MTHFGLUNFT)
   5-formyltetrahydrofolate(2-) + L-glutamate <-> H+ + N-Formyl-L-glutamate + 5,6,7,8-Tetrahydrofolate  (cytosol)
   Genes: WP_000004459.1 or BC35_RS00055

8. TetrahydrofolateL-glutamate gamma-ligase (ADP-forming) (FPGS_tm), EC 6.3.2.17
   ATP + L-glutamate + 5,6,7,8-Tetrahydrofolate -> ADP + H+ + phosphate + Tetrahydrofolyl-[Glu](2)  (cytosol)
   Genes: 868145.3.3525_11_19.peg
   MetaNetX MNXR82872

9. Glutamate formiminotransferase (EC 2.1.2.5) @ Glutamate formyltransferase (GLUFORT)
   5-Formiminotetrahydrofolate + L-glutamate <-> N-Formimidoyl-L-glutamate + H+ + 5,6,7,8-Tetrahydrofolate  (cytosol)
   Genes: BC35_RS00055 or WP_000004459.1
   MetaNetX MNXR32839

10. Glycine Cleavage System (GLYCL), EC 2.1.2.10
   Glycine + NAD+ + 5,6,7,8-Tetrahydrofolate -> CO2 + 5,10-Methylenetetrahydrofolate + NADH + Ammonium  (cytosol)
   Genes: WP_001028610.1 or BC35_RS08870
   MetaNetX MNXR83036

11. methylenetetrahydrofolate reductase NADPH2 (METFR), EC 1.5.1.20
   5-Methyltetrahydrofolate + NADP+ <-> 2 H+ + 5,10-Methylenetetrahydrofolate + NADPH  (cytosol)
   Genes: BC35_RS01615 or WP_001008791.1
   MetaNetX MNXR3645

12. Methylenetetrahydrofolate Dehydrogenase (NADP) (MTHFD), EC 1.5.1.5
   5,10-Methylenetetrahydrofolate + NADP+ <-> 5,10-Methenyltetrahydrofolate + NADPH  (cytosol)
   Genes: BC35_RS21515 and BC35_RS21515
   Rhea 22815; KEGG R01220; MetaNetX MNXR101749

13. aminomethyltransferase (FOMETR)
   5-formyltetrahydrofolate(2-) + H+ <-> H2O + 5,10-Methenyltetrahydrofolate  (cytosol)
   Genes: BC35_RS08870 or WP_001028610.1
   MetaNetX MNXR2272

14. Methenyltetrahydrofolate Cyclohydrolase (MTHFC), EC 3.5.4.9
   H2O + 5,10-Methenyltetrahydrofolate <-> 10-Formyltetrahydrofolate + H+  (cytosol)
   Genes: BC35_RS21515 and BC35_RS21515
   Rhea 23703; KEGG R01655; MetaNetX MNXR101748

15. Folylpolyglutamate Synthetase (10Fthf) (FPGS7), EC 6.3.2.17
   10-Formyltetrahydrofolate + ATP + 4 L-glutamate -> 10-formyltetrahydrofolate-[Glu](5) + ADP + 3 H2O + H+ + phosphate  (cytosol)
   Genes: BC35_RS09675 and BC35_RS09675
   MetaNetX MNXR81305

16. formyltetrahydrofolate deformylase (FTHFD), EC 3.5.1.10
   10-Formyltetrahydrofolate + H2O -> Formate + H+ + 5,6,7,8-Tetrahydrofolate  (cytosol)
   Genes: BC35_RS15855 or WP_000555853.1
   MetaNetX MNXR2317

17. rxn03005 (THFHL)
   N2-Formyl-N1-(5-phospho-D-ribosyl)glycinamide + 2 H+ + 5,6,7,8-Tetrahydrofolate <-> N1-(5-Phospho-D-ribosyl)glycinamide + H2O + 5,10-Methenyltetrahydrofolate  (cytosol)
   Genes: WP_001028610.1 or BC35_RS08870

18. dihydropteroate synthase (FOLD3), EC 2.5.1.15
   2-Amino-4-hydroxy-6-hydroxymethyl-7,8-dihydropteridine diphosphate + 4-Aminobenzoate -> Dihydropteroate + Diphosphate  (cytosol)
   Genes: 868145.3.4402.peg
   MetaNetX MNXR69004

19. alkaline phosphatase (Dihydroneopterin) (AKP1), EC 3.1.3.1
   7,8-dihydroneopterin 3-triphosphate(4-) + 3 H2O -> Dihydroneopterin + 2 H+ + 3 phosphate  (cytosol)
   MetaNetX MNXR603

20. dihydroneopterin aldolase (DHNPA), EC 4.1.2.25
   Dihydroneopterin -> 2-Amino-4-hydroxy-6-hydroxymethyl-7,8-dihydropteridine + glycolaldehyde  (cytosol)
   Genes: 868145.3.4274_7.peg
   MetaNetX MNXR1567

21. 2-amino-4-hydroxy-6-hydroxymethyldihydropteridine diphosphokinase (HPPK), EC 2.7.6.3
   2-Amino-4-hydroxy-6-hydroxymethyl-7,8-dihydropteridine + ATP -> 2-Amino-4-hydroxy-6-hydroxymethyl-7,8-dihydropteridine diphosphate + AMP + H+  (cytosol)
   Genes: 868145.3.354.peg
   MetaNetX MNXR55638

22. Meso-diaminopimelate D-dehydrogenase (DAPMDH), EC 1.4.1.16
   meso-2,6-Diaminoheptanedioate + H2O + NADP+ <-> H+ + L-2-Amino-6-oxopimelate + NADPH + Ammonium  (cytosol)
   Genes: 868145.3.4015.peg
   MetaNetX MNXR93769

23. Dihydroneopterin triphosphate pyrophosphatase (DNTPPA), EC 3.6.1.-
   7,8-dihydroneopterin 3-triphosphate(4-) + H2O -> Dihydroneopterin monophosphate + H+ + Diphosphate  (cytosol)
   MetaNetX MNXR1717

24. Dihydroneopterin monophosphate dephosphorylase (DNMPPA), EC 3.6.1.-
   Dihydroneopterin monophosphate + H2O -> Dihydroneopterin + phosphate  (cytosol)
   MetaNetX MNXR1716

25. 5-Formethyltetrahydrofolate Cyclo-Ligase (FTHFCL), EC 6.3.3.2
   5-formyltetrahydrofolate(2-) + ATP -> ADP + 5,10-Methenyltetrahydrofolate + phosphate  (cytosol)
   Genes: BC35_RS07050 or WP_000192748.1
   Rhea 10491; KEGG R02301; MetaNetX MNXR99668

26. GTP 7, 8-8, 9-Dihydrolase (r0120), EC 3.5.4.16
   GTP + H2O -> Formamidopyrimidine nucleoside triphosphate  (cytosol)
   Genes: BC35_RS10445 or (WP_001065705.1 or BC35_RS03385)
   MetaNetX MNXR2834

27. Formamidopyrimidine Nucleoside Triphosphate 7, 8-8, 9-Dihydrolase (r0775), EC 3.5.4.16
   Formamidopyrimidine nucleoside triphosphate + H2O -> 2,5-Diaminopyrimidine nucleoside triphosphate + Formate + H+  (cytosol)
   Genes: BC35_RS10445 or (WP_001065705.1 or BC35_RS03385)
   MetaNetX MNXR85297

28. GTP 7, 8-8, 9-Dihydrolase (r0777), EC 3.5.4.16
   2,5-Diaminopyrimidine nucleoside triphosphate -> 2,5-Diamino-6-(5-triphosphoryl-3,4-trihydroxy-2-oxopentyl)- amino-4-oxopyrimidine  (cytosol)
   Genes: BC35_RS10445 or (BC35_RS03385 or WP_001065705.1)
   MetaNetX MNXR74388

29. 2-Amino-4-Hydroxy-6- (Erythro-1, 2, 3-Trihydroxypropyl) Dihydropteridine Triphosphate 7, 8-8, 9-Dihydrolase (r0708), EC 3.5.4.16
   7,8-dihydroneopterin 3-triphosphate(4-) + H2O -> 2,5-Diamino-6-(5-triphosphoryl-3,4-trihydroxy-2-oxopentyl)- amino-4-oxopyrimidine  (cytosol)
   Genes: BC35_RS10445 or (WP_001065705.1 or BC35_RS03385)
   MetaNetX MNXR74304